Glycolysis / Gluconeogenesis in an organism or community that the file does not name
Subsystem of Btheta.tcds.top5.gramNegN.cim8.manual (NoraBeier/cAAMsGEMs_of_SIHUMIx), a genome-scale metabolic model of an organism or community that the file does not name. It holds 23 reactions and 31 genes.
The model file names no subsystems; reactions are grouped by the subsystem or pathway that their identifiers have in BiGG, VMH, KEGG or MetaCyc, so a group may be only a fragment of its pathway.

1. Alcohol dehydrogenase (ethanol, NADP), EC 1.1.1.1, 1.1.1.184, 1.1.1.2, 1.1.1.21, 1.1.1.71
   Ethanol + NADP+ <-> Acetaldehyde + H+ + NADPH  (cytosol)
   Genes: lcl_CP040530_1_prot_QMW86840_1_2427
   KEGG R00746; MetaNetX MNXR95726

2. Enolase, EC 4.2.1.11
   D-Glycerate 2-phosphate <-> H2O + Phosphoenolpyruvate  (cytosol)
   Genes: lcl_CP040530_1_prot_QMW86888_1_2488
   Rhea 10164, 10165; KEGG R00658; MetaNetX MNXR97932

3. Pyruvate kinase, EC 2.7.1.40
   ADP + H+ + Phosphoenolpyruvate -> ATP + Pyruvate  (cytosol)
   Genes: lcl_CP040530_1_prot_QMW85275_1_731
   Rhea 18157, 18158; KEGG R00200; MetaNetX MNXR103371

4. L-lactate dehydrogenase, EC 1.1.1.27
   L-Lactate + NAD+ <-> H+ + NADH + Pyruvate  (cytosol)
   Rhea 23444, 23445; KEGG R00703; MetaNetX MNXR101040

5. Pyruvate dehydrogenase, EC 1.2.1.51, 1.2.4.1, 1.8.1.4, 2.3.1.12
   CoA + NAD+ + Pyruvate -> Acetyl-CoA + CO2 + NADH  (cytosol)
   Genes: lcl_CP040530_1_prot_QMW85594_1_1086
   Rhea 28042, 28043; KEGG R00209; MetaNetX MNXR102425

6. Pyruvate-ferredoxin oxidoreductase, EC 1.2.7.1, 1.2.7.11
   CoA + 2 Oxidized ferredoxin + Pyruvate + Hydrogen -> Acetyl-CoA + CO2 + 2 Reduced ferredoxin + 3 H+  (cytosol)
   Genes: lcl_CP040530_1_prot_QMW87384_1_3043 and lcl_CP040530_1_prot_QMW88712_1_4493
   KEGG R01196; MetaNetX MNXR103066

7. Glucose-1-phosphatase, EC 3.1.3.10
   D-Glucose 1-phosphate + H2O -> D-Glucose + Phosphate  (cytosol)
   Genes: lcl_CP040530_1_prot_QMW85745_1_1254
   Rhea 19933, 19934; KEGG R00304; MetaNetX MNXR99844

8. Aldose 1-epimerase (glucose)
   D-Glucose (glc__bD_c) <-> D-Glucose (glc__D_c)  (cytosol)
   Genes: lcl_CP040530_1_prot_QMW85909_1_1432 or lcl_CP040530_1_prot_QMW87425_1_3086
   MetaNetX MNXR138465

9. GalMr_2
   Alpha D-glucose <-> D-Glucose  (cytosol)
   Genes: lcl_CP040530_1_prot_QMW88728_1_4510

10. Hexokinase (D-glucose:ATP), EC 2.7.1.1, 2.7.1.2
   ATP + D-Glucose -> ADP + D-Glucose 6-phosphate + H+  (cytosol)
   Genes: lcl_CP040530_1_prot_QMW84881_1_299 or lcl_CP040530_1_prot_QMW84939_1_370 or lcl_CP040530_1_prot_QMW86963_1_2571 or lcl_CP040530_1_prot_QMW87483_1_3146
   Rhea 17825, 17826; KEGG R00299; MetaNetX MNXR100612

11. Glucose-6-phosphate isomerase, EC 5.3.1.9
   D-Glucose 6-phosphate <-> D-Fructose 6-phosphate  (cytosol)
   Genes: lcl_CP040530_1_prot_QMW89063_1_4880
   MetaNetX MNXR102535

12. Phosphofructokinase, EC 2.7.1.11
   ATP + D-Fructose 6-phosphate -> ADP + D-Fructose 1,6-bisphosphate + H+  (cytosol)
   Genes: lcl_CP040530_1_prot_QMW85749_1_1258 or lcl_CP040530_1_prot_QMW87364_1_3022 or lcl_CP040530_1_prot_QMW88115_1_3837 or lcl_CP040530_1_prot_QMW89001_1_4818
   Rhea 16109, 16110; MetaNetX MNXR102507

13. Fructose-bisphosphate aldolase, EC 4.1.2.13
   D-Fructose 1,6-bisphosphate <-> Dihydroxyacetone phosphate + Glyceraldehyde 3-phosphate  (cytosol)
   Genes: lcl_CP040530_1_prot_QMW88119_1_3841 or lcl_CP040530_1_prot_QMW88658_1_4438
   Rhea 14729, 14730; KEGG R01068; MetaNetX MNXR99459

14. Triose-phosphate isomerase, EC 5.3.1.1
   Dihydroxyacetone phosphate <-> Glyceraldehyde 3-phosphate  (cytosol)
   Genes: lcl_CP040530_1_prot_QMW86291_1_1835
   Rhea 18585, 18586; KEGG R01015; MetaNetX MNXR104918

15. Glyceraldehyde-3-phosphate dehydrogenase, EC 1.2.1.12, 1.2.1.59
   Glyceraldehyde 3-phosphate + NAD+ + Phosphate <-> 3-Phospho-D-glyceroyl phosphate + H+ + NADH  (cytosol)
   Genes: lcl_CP040530_1_prot_QMW86603_1_2173
   Rhea 10300, 10301; KEGG R01061; MetaNetX MNXR100040

16. Phosphoglycerate kinase, EC 2.7.2.3
   3-Phospho-D-glycerate + ATP <-> 3-Phospho-D-glyceroyl phosphate + ADP  (cytosol)
   Genes: lcl_CP040530_1_prot_QMW88638_1_4418
   Rhea 14801, 14802; KEGG R01512; MetaNetX MNXR102538

17. Fructose-bisphosphatase, EC 3.1.3.11
   D-Fructose 1,6-bisphosphate + H2O -> D-Fructose 6-phosphate + Phosphate  (cytosol)
   Genes: lcl_CP040530_1_prot_QMW85745_1_1254 or lcl_CP040530_1_prot_QMW88230_1_3969
   Rhea 11064, 11065; MetaNetX MNXR99465

18. Glucose-6-phosphateisomerase,glycosome
   Alpha-D-glucose 6 phosphate <-> D-Fructose 6-phosphate  (cytosol)
   Genes: lcl_CP040530_1_prot_QMW89063_1_4880

19. Glycine-cleavage complex, EC 1.8.1.4
   Dihydrolipolprotein H2S2X + NAD+ -> H+ + Lipoylprotein S2X + NADH  (cytosol)
   Genes: lcl_CP040530_1_prot_QMW85594_1_1086 or (lcl_CP040530_1_prot_QMW85594_1_1086 and lcl_CP040530_1_prot_QMW87366_1_3024)
   KEGG R03815; MetaNetX MNXR100069

20. Glucokinase/hexokinase (glc-A)
   ATP + Alpha D-glucose -> ADP + Alpha-D-glucose 6 phosphate + H+  (cytosol)
   Genes: lcl_CP040530_1_prot_QMW87483_1_3146

21. Phosphoglycerate mutase, EC 5.4.2.1, 5.4.2.11, 5.4.2.12
   D-Glycerate 2-phosphate <-> 3-Phospho-D-glycerate  (cytosol)
   Genes: lcl_CP040530_1_prot_QMW84854_1_267 or lcl_CP040530_1_prot_QMW85808_1_1322 or lcl_CP040530_1_prot_QMW88118_1_3840 or lcl_CP040530_1_prot_QMW88627_1_4406
   Rhea 15901, 15902; KEGG R01518; MetaNetX MNXR102547

22. 1,4-alpha-glucan branching enzyme (glycogen -> bglycogen), EC 2.4.1.18
   Glycogen C6H10O5 -> Branching glycogen  (cytosol)
   Genes: lcl_CP040530_1_prot_QMW87800_1_3496
   MetaNetX MNXR100155

23. Glycogen debranching enzyme (bglycogen -> glycogen), EC 2.4.1.18
   Branching glycogen -> Glycogen C6H10O5  (cytosol)
   MetaNetX MNXR100155

Genes: lcl_CP040530_1_prot_QMW86840_1_2427, lcl_CP040530_1_prot_QMW86888_1_2488, lcl_CP040530_1_prot_QMW88119_1_3841, lcl_CP040530_1_prot_QMW88658_1_4438, lcl_CP040530_1_prot_QMW85745_1_1254, lcl_CP040530_1_prot_QMW88230_1_3969, lcl_CP040530_1_prot_QMW85909_1_1432, lcl_CP040530_1_prot_QMW87425_1_3086, lcl_CP040530_1_prot_QMW86603_1_2173, lcl_CP040530_1_prot_QMW85594_1_1086, lcl_CP040530_1_prot_QMW87366_1_3024, lcl_CP040530_1_prot_QMW87800_1_3496, lcl_CP040530_1_prot_QMW87483_1_3146, lcl_CP040530_1_prot_QMW88728_1_4510, lcl_CP040530_1_prot_QMW84881_1_299, lcl_CP040530_1_prot_QMW84939_1_370, lcl_CP040530_1_prot_QMW86963_1_2571, lcl_CP040530_1_prot_QMW85749_1_1258, lcl_CP040530_1_prot_QMW87364_1_3022, lcl_CP040530_1_prot_QMW88115_1_3837, lcl_CP040530_1_prot_QMW89001_1_4818, lcl_CP040530_1_prot_QMW89063_1_4880, lcl_CP040530_1_prot_QMW88638_1_4418, lcl_CP040530_1_prot_QMW84854_1_267, lcl_CP040530_1_prot_QMW85808_1_1322, lcl_CP040530_1_prot_QMW88118_1_3840, lcl_CP040530_1_prot_QMW88627_1_4406, lcl_CP040530_1_prot_QMW87384_1_3043, lcl_CP040530_1_prot_QMW88712_1_4493, lcl_CP040530_1_prot_QMW85275_1_731, lcl_CP040530_1_prot_QMW86291_1_1835